One subsystem of 100 (emmaatlls/git_repository_emma), a genome-scale metabolic model of an organism or community that the file does not name: 14 reactions and 15 genes.
The model file names no subsystems; reactions are grouped by the subsystem or pathway that their identifiers have in BiGG, VMH, KEGG or MetaCyc, so a group may be only a fragment of its pathway.

reaction | equation | compartment | EC | gene rule | PMID
Alkaline phosphatase  Dihydroneopterin | 2-Amino-4-hydroxy-6-(erythro-1,2,3-trihydroxypropyl)dihydropteridine triphosphate + 3 H2O -> Dihydroneopterin + 2 H+ + 3 Phosphate | cytosol | 3.1.3.1 | DNMBOK_03435 | -
Folate reductase | Folate + Nicotinamide adenine dinucleotide phosphate - reduced + H+ -> 7,8-Dihydrofolate + Nicotinamide adenine dinucleotide phosphate | cytosol | 1.5.1.3 | DNMBOK_00989 | -
Glycolaldehyde dehydrogenase | Glycolaldehyde + H2O + Nicotinamide adenine dinucleotide -> Glycolate + 2 H+ + Nicotinamide adenine dinucleotide - reduced | cytosol | 1.2.1.21 | DNMBOK_00731 or DNMBOK_04177 | -
2-amino-4-hydroxy-6-hydroxymethyldihydropteridine diphosphokinase | 2 Amino 4 hydroxy 6 hydroxymethyl 7 8 dihydropteridine + ATP -> 2 Amino 4 hydroxy 6 hydroxymethyl 7 8 dihydropteridine diphosphate + AMP + H+ | cytosol | - | - | -
Dihydropteroate synthase | 2 Amino 4 hydroxy 6 hydroxymethyl 7 8 dihydropteridine diphosphate + 4-Aminobenzoate -> Dihydropteroate + Diphosphate | cytosol | 2.5.1.15 | DNMBOK_02346 | -
5 formethyltetrahydrofolate cyclo ligase | 5-Formyltetrahydrofolate + ATP -> ADP + 5,10-Methenyltetrahydrofolate + Phosphate | cytosol | 6.3.3.2 | DNMBOK_00236 | -
Methenyltetrahydrofolate cyclohydrolase | H2O + 5,10-Methenyltetrahydrofolate <-> 10-Formyltetrahydrofolate + H+ | cytosol | 1.5.1.15, 3.5.4.9 | DNMBOK_04887 | -
Formyltetrahydrofolate deformylase | 10-Formyltetrahydrofolate + H2O -> Formate + H+ + 5,6,7,8-Tetrahydrofolate | cytosol | 3.5.1.10 | DNMBOK_01995 | -
Formate-tetrahydrofolate ligase | ATP + Formate + 5,6,7,8-Tetrahydrofolate -> 10-Formyltetrahydrofolate + ADP + Phosphate | cytosol | 6.3.4.3 | DNMBOK_04887 | -
Glycine Cleavage System | Glycine + Nicotinamide adenine dinucleotide + 5,6,7,8-Tetrahydrofolate -> CO2 + 5,10-Methylenetetrahydrofolate + Nicotinamide adenine dinucleotide - reduced + Ammonium | cytosol | 1.4.4.2, 1.8.1.4, 2.1.2.10 | DNMBOK_02230 or DNMBOK_05093 or (DNMBOK_01780 and DNMBOK_05093) | -
Methylenetetrahydrofolate dehydrogenase (NADP) | 5,10-Methylenetetrahydrofolate + Nicotinamide adenine dinucleotide phosphate <-> 5,10-Methenyltetrahydrofolate + Nicotinamide adenine dinucleotide phosphate - reduced | cytosol | 1.5.1.5 | DNMBOK_04887 | -
Tetrahydrofolate aminomethyltransferase | H2O + 5,10-Methenyltetrahydrofolate -> 5-Formyltetrahydrofolate + H+ | cytosol | 2.1.2.10 | DNMBOK_02439 | -
Methylenetetrahydrofolate dehydrogenase  NAD | 5,10-Methylenetetrahydrofolate + Nicotinamide adenine dinucleotide -> 5,10-Methenyltetrahydrofolate + Nicotinamide adenine dinucleotide - reduced | cytosol | 1.5.1.15 | DNMBOK_04260 | -
5 10 methylenetetrahydrofolatereductase  NADPH | 2 H+ + 5,10-Methylenetetrahydrofolate + Nicotinamide adenine dinucleotide phosphate - reduced -> 5-Methyltetrahydrofolate + Nicotinamide adenine dinucleotide phosphate | cytosol | 1.5.1.20 | DNMBOK_01036 or DNMBOK_01445 | -

Subsystem: Folate Metabolism